A KEGG organism pathway
Organism: Bifidobacterium longum subsp. longum JDM301 (Prokaryotes > Bacteria > Actinomycetota > Bifidobacterium) (part 1 of 2)
Derived from the reference map by orthology, which does not show that the pathway is active here.

## Reaction sequence 1
Step 1: Pyruvate <=> (S)-2-Acetolactate. (S)-2-Acetolactate + CO2 <=> 2 Pyruvate (R00226, EC 2.2.1.6). Catalysed by acetolactate synthase I/II/III large subunit: BLJ_0374; acetolactate synthase I/III small subunit: ilvH (BLJ_0373).
Step 2: (S)-2-Acetolactate <=> 3-Hydroxy-3-methyl-2-oxobutanoic acid (R05071, EC 1.1.1.86). Catalysed by ketol-acid reductoisomerase: BLJ_0103, BLJ_0105, BLJ_0120.
Step 3: 3-Hydroxy-3-methyl-2-oxobutanoic acid <=> (R)-2,3-Dihydroxy-3-methylbutanoate. (R)-2,3-Dihydroxy-3-methylbutanoate + NADP+ <=> 3-Hydroxy-3-methyl-2-oxobutanoic acid + NADPH + H+ (R04440, EC 1.1.1.86). Catalysed by ketol-acid reductoisomerase: BLJ_0103, BLJ_0105, BLJ_0120.
* Alternative to steps 2-3: (S)-2-Acetolactate => (R)-2,3-Dihydroxy-3-methylbutanoate. (R)-2,3-Dihydroxy-3-methylbutanoate + NADP+ <=> (S)-2-Acetolactate + NADPH + H+ (R04439, EC 1.1.1.86). Catalysed by ketol-acid reductoisomerase: BLJ_0103, BLJ_0105, BLJ_0120.
Step 4: (R)-2,3-Dihydroxy-3-methylbutanoate <=> 3-Methyl-2-oxobutanoic acid. (R)-2,3-Dihydroxy-3-methylbutanoate <=> 3-Methyl-2-oxobutanoic acid + H2O (R04441, EC 4.2.1.9). Catalysed by dihydroxy-acid dehydratase: BLJ_1504.
Step 5: 3-Methyl-2-oxobutanoic acid <=> L-Valine. L-Valine + 2-Oxoglutarate <=> 3-Methyl-2-oxobutanoic acid + L-Glutamate (R01214, EC 2.6.1.42). Catalysed by branched-chain amino acid aminotransferase: BLJ_0899.
Step 6: New starting compound: 2-Oxobutanoate <=> (S)-2-Aceto-2-hydroxybutanoate. Pyruvate + 2-Oxobutanoate <=> (S)-2-Aceto-2-hydroxybutanoate + CO2 (R08648, EC 2.2.1.6). Catalysed by acetolactate synthase I/II/III large subunit: BLJ_0374; acetolactate synthase I/III small subunit: ilvH.
Step 7: (S)-2-Aceto-2-hydroxybutanoate <=> (R)-3-Hydroxy-3-methyl-2-oxopentanoate (R05069, EC 1.1.1.86). Catalysed by ketol-acid reductoisomerase: BLJ_0103, BLJ_0105, BLJ_0120.
Step 8: (R)-3-Hydroxy-3-methyl-2-oxopentanoate <=> (R)-2,3-Dihydroxy-3-methylpentanoate. (R)-2,3-Dihydroxy-3-methylpentanoate + NADP+ <=> (R)-3-Hydroxy-3-methyl-2-oxopentanoate + NADPH + H+ (R05068, EC 1.1.1.86). Catalysed by ketol-acid reductoisomerase: BLJ_0103, BLJ_0105, BLJ_0120.
Step 9: (R)-2,3-Dihydroxy-3-methylpentanoate <=> (S)-3-Methyl-2-oxopentanoic acid. (R)-2,3-Dihydroxy-3-methylpentanoate <=> (S)-3-Methyl-2-oxopentanoic acid + H2O (R05070, EC 4.2.1.9). Catalysed by dihydroxy-acid dehydratase: BLJ_1504.
Step 10: (S)-3-Methyl-2-oxopentanoic acid <=> L-Isoleucine. L-Isoleucine + 2-Oxoglutarate <=> (S)-3-Methyl-2-oxopentanoic acid + L-Glutamate (R02199, EC 2.6.1.42). Catalysed by branched-chain amino acid aminotransferase: BLJ_0899.

## Reaction sequence 2
Step 1: L-Aspartate <=> 4-Phospho-L-aspartate. ATP + L-Aspartate <=> ADP + 4-Phospho-L-aspartate (R00480, EC 2.7.2.4). Catalysed by aspartate kinase: BLJ_0147.
Step 2: 4-Phospho-L-aspartate <=> L-Aspartate 4-semialdehyde. L-Aspartate 4-semialdehyde + Orthophosphate + NADP+ <=> 4-Phospho-L-aspartate + NADPH + H+ (R02291, EC 1.2.1.11). Catalysed by aspartate-semialdehyde dehydrogenase: BLJ_0149.
Step 3: L-Aspartate 4-semialdehyde <=> L-Homoserine. L-Homoserine + NAD+ <=> L-Aspartate 4-semialdehyde + NADH + H+ (R01773, EC 1.1.1.3). Catalysed by homoserine dehydrogenase: BLJ_1842. Alternatively: L-Homoserine + NADP+ <=> L-Aspartate 4-semialdehyde + NADPH + H+ (R01775, EC 1.1.1.3). Catalysed by homoserine dehydrogenase: BLJ_1842.
Step 4: L-Homoserine <=> O-Phospho-L-homoserine. ATP + L-Homoserine <=> ADP + O-Phospho-L-homoserine (R01771, EC 2.7.1.39). Catalysed by homoserine kinase: BLJ_1841.
Step 5: O-Phospho-L-homoserine <=> L-Threonine. O-Phospho-L-homoserine + H2O <=> L-Threonine + Orthophosphate (R01466, EC 4.2.3.1). Catalysed by threonine synthase: BLJ_0670.

## Reaction sequence 3
Step 1: 3-Methyl-2-oxobutanoic acid + Acetyl-CoA <=> alpha-Isopropylmalate. alpha-Isopropylmalate + CoA <=> Acetyl-CoA + 3-Methyl-2-oxobutanoic acid + H2O (R01213, EC 2.3.3.13). Catalysed by 2-isopropylmalate synthase: BLJ_0152.
Step 2: alpha-Isopropylmalate <=> (2R,3S)-3-Isopropylmalate. alpha-Isopropylmalate <=> 2-Isopropylmaleate + H2O (R03968, EC 4.2.1.33). Catalysed by 3-isopropylmalate/(R)-2-methylmalate dehydratase large subunit: BLJ_1851; 3-isopropylmalate/(R)-2-methylmalate dehydratase small subunit: leuD (BLJ_1850). Then: (2R,3S)-3-Isopropylmalate <=> 2-Isopropylmaleate + H2O (R04001, EC 4.2.1.33). Catalysed by 3-isopropylmalate/(R)-2-methylmalate dehydratase large subunit: BLJ_1851; 3-isopropylmalate/(R)-2-methylmalate dehydratase small subunit: leuD.
Step 3: (2R,3S)-3-Isopropylmalate => 4-Methyl-2-oxopentanoate. (2R,3S)-3-Isopropylmalate + NAD+ <=> (2S)-2-Isopropyl-3-oxosuccinate + NADH + H+ (R04426, EC 1.1.1.85). Catalysed by 3-isopropylmalate dehydrogenase: BLJ_0446. Then: 4-Methyl-2-oxopentanoate + CO2 <=> (2S)-2-Isopropyl-3-oxosuccinate (R01652). Non-enzymatic.

## Reaction sequence 4 (genes listed for only part of it)
Step 1: 5-Phospho-alpha-D-ribose 1-diphosphate <=> 1-(5-Phospho-D-ribosyl)-ATP. 1-(5-Phospho-D-ribosyl)-ATP + Diphosphate <=> ATP + 5-Phospho-alpha-D-ribose 1-diphosphate (R01071, EC 2.4.2.17). Catalysed by ATP phosphoribosyltransferase: hisG (BLJ_1018).
Step 2: 1-(5-Phospho-D-ribosyl)-ATP <=> Phosphoribosyl-AMP. 1-(5-Phospho-D-ribosyl)-ATP + H2O <=> Phosphoribosyl-AMP + Diphosphate (R04035, EC 3.6.1.31). Catalysed by phosphoribosyl-ATP pyrophosphohydrolase: hisE (BLJ_1017).
Step 3: Phosphoribosyl-AMP <=> 5-(5-Phospho-D-ribosylaminoformimino)-1-(5-phosphoribosyl)-imidazole-4-carboxamide. Phosphoribosyl-AMP + H2O <=> 5-(5-Phospho-D-ribosylaminoformimino)-1-(5-phosphoribosyl)-imidazole-4-carboxamide (R04037, EC 3.5.4.19). Catalysed by phosphoribosyl-AMP cyclohydrolase: hisI (BLJ_1095).
Step 4: 5-(5-Phospho-D-ribosylaminoformimino)-1-(5-phosphoribosyl)-imidazole-4-carboxamide <=> N-(5'-Phospho-D-1'-ribulosylformimino)-5-amino-1-(5''-phospho-D-ribosyl)-4-imidazolecarboxamide (R04640, EC 5.3.1.16). Catalysed by phosphoribosyl isomerase A: BLJ_1325.
Step 5: N-(5'-Phospho-D-1'-ribulosylformimino)-5-amino-1-(5''-phospho-D-ribosyl)-4-imidazolecarboxamide <=> D-erythro-1-(Imidazol-4-yl)glycerol 3-phosphate. N-(5'-Phospho-D-1'-ribulosylformimino)-5-amino-1-(5''-phospho-D-ribosyl)-4-imidazolecarboxamide + L-Glutamine <=> D-erythro-1-(Imidazol-4-yl)glycerol 3-phosphate + 1-(5'-Phosphoribosyl)-5-amino-4-imidazolecarboxamide + L-Glutamate (R04558, EC 4.3.2.10). Catalysed by imidazole glycerol-phosphate synthase subunit HisF: BLJ_1096; imidazole glycerol-phosphate synthase subunit HisH: hisH (BLJ_1326).
Step 6: D-erythro-1-(Imidazol-4-yl)glycerol 3-phosphate <=> 3-(Imidazol-4-yl)-2-oxopropyl phosphate. D-erythro-1-(Imidazol-4-yl)glycerol 3-phosphate <=> 3-(Imidazol-4-yl)-2-oxopropyl phosphate + H2O (R03457, EC 4.2.1.19). Catalysed by imidazoleglycerol-phosphate dehydratase: hisB (BLJ_1328).
Step 7: 3-(Imidazol-4-yl)-2-oxopropyl phosphate <=> L-Histidinol phosphate. L-Histidinol phosphate + 2-Oxoglutarate <=> 3-(Imidazol-4-yl)-2-oxopropyl phosphate + L-Glutamate (R03243, EC 2.6.1.9). Catalysed by histidinol-phosphate aminotransferase: BLJ_1329.
Step 8: L-Histidinol phosphate <=> L-Histidinol. Reaction R03013. No gene is listed for this step.
Step 9: L-Histidinol <=> L-Histidinal. L-Histidinol + NAD+ <=> L-Histidinal + NADH + H+ (R03012, EC 1.1.1.23). Catalysed by histidinol dehydrogenase: hisD (BLJ_1330).
Step 10: L-Histidinal <=> L-Histidine. L-Histidinal + H2O + NAD+ <=> L-Histidine + NADH + H+ (R01163, EC 1.1.1.23). Catalysed by histidinol dehydrogenase: hisD.

## Reaction sequence 5 (genes listed for only part of it)
Step 1: GTP <=> 2,5-Diamino-6-(5-phospho-D-ribosylamino)pyrimidin-4(3H)-one. GTP + 4 H2O <=> Formate + 2,5-Diamino-6-(5-phospho-D-ribosylamino)pyrimidin-4(3H)-one + 2 Orthophosphate (R00425, EC 3.5.4.25). Catalysed by 3,4-dihydroxy 2-butanone 4-phosphate synthase / GTP cyclohydrolase II: BLJ_0364.
Step 2: 2,5-Diamino-6-(5-phospho-D-ribosylamino)pyrimidin-4(3H)-one <=> 5-Amino-6-(5'-phosphoribosylamino)uracil. 2,5-Diamino-6-(5-phospho-D-ribosylamino)pyrimidin-4(3H)-one + H2O <=> 5-Amino-6-(5'-phosphoribosylamino)uracil + Ammonia (R03459, EC 3.5.4.26). Catalysed by diaminohydroxyphosphoribosylaminopyrimidine deaminase / 5-amino-6-(5-phosphoribosylamino)uracil reductase: BLJ_0362.
Step 3: 5-Amino-6-(5'-phosphoribosylamino)uracil <=> 5-Amino-6-(5'-phospho-D-ribitylamino)uracil. 5-Amino-6-(5'-phospho-D-ribitylamino)uracil + NADP+ <=> 5-Amino-6-(5'-phosphoribosylamino)uracil + NADPH + H+ (R03458, EC 1.1.1.193). Catalysed by diaminohydroxyphosphoribosylaminopyrimidine deaminase / 5-amino-6-(5-phosphoribosylamino)uracil reductase: BLJ_0362.
Step 4: 5-Amino-6-(5'-phospho-D-ribitylamino)uracil <=> 5-Amino-6-(1-D-ribitylamino)uracil. Reaction R07280. No gene is listed for this step.
Step 5: New starting compound: D-Ribulose 5-phosphate <=> L-3,4-Dihydroxybutan-2-one 4-phosphate. D-Ribulose 5-phosphate <=> L-3,4-Dihydroxybutan-2-one 4-phosphate + Formate (R07281, EC 4.1.99.12). Catalysed by 3,4-dihydroxy 2-butanone 4-phosphate synthase / GTP cyclohydrolase II: BLJ_0364.
Step 6: 5-Amino-6-(1-D-ribitylamino)uracil + L-3,4-Dihydroxybutan-2-one 4-phosphate <=> 6,7-Dimethyl-8-(D-ribityl)lumazine. 5-Amino-6-(1-D-ribitylamino)uracil + L-3,4-Dihydroxybutan-2-one 4-phosphate <=> 6,7-Dimethyl-8-(D-ribityl)lumazine + 2 H2O + Orthophosphate (R04457, EC 2.5.1.78). Catalysed by 6,7-dimethyl-8-ribityllumazine synthase: ribH (BLJ_0365).
Step 7: 6,7-Dimethyl-8-(D-ribityl)lumazine <=> Riboflavin. 2 6,7-Dimethyl-8-(D-ribityl)lumazine <=> Riboflavin + 5-Amino-6-(1-D-ribitylamino)uracil (R00066, EC 2.5.1.9). Catalysed by riboflavin synthase: BLJ_0363.
Step 8: Riboflavin <=> FMN. ATP + Riboflavin <=> ADP + FMN (R00549, EC 2.7.1.26). Catalysed by riboflavin kinase / FMN adenylyltransferase: BLJ_1712.
Step 9: FMN <=> FAD. ATP + FMN <=> Diphosphate + FAD (R00161, EC 2.7.7.2). Catalysed by riboflavin kinase / FMN adenylyltransferase: BLJ_1712.

## Reaction sequence 6 (genes listed for only part of it)
Step 1: D-Glyceraldehyde 3-phosphate + Pyruvate <=> 1-Deoxy-D-xylulose 5-phosphate. Pyruvate + D-Glyceraldehyde 3-phosphate <=> 1-Deoxy-D-xylulose 5-phosphate + CO2 (R05636, EC 2.2.1.7). Catalysed by 1-deoxy-D-xylulose-5-phosphate synthase: BLJ_0557.
Step 2: 1-Deoxy-D-xylulose 5-phosphate <=> 2-C-Methyl-D-erythritol 4-phosphate. 2-C-Methyl-D-erythritol 4-phosphate + NADP+ <=> 1-Deoxy-D-xylulose 5-phosphate + NADPH + H+ (R05688, EC 1.1.1.267). Catalysed by 1-deoxy-D-xylulose-5-phosphate reductoisomerase: BLJ_1372.
Step 3: 2-C-Methyl-D-erythritol 4-phosphate <=> 4-(Cytidine 5'-diphospho)-2-C-methyl-D-erythritol. 2-C-Methyl-D-erythritol 4-phosphate + CTP <=> 4-(Cytidine 5'-diphospho)-2-C-methyl-D-erythritol + Diphosphate (R05633, EC 2.7.7.60). Catalysed by 2-C-methyl-D-erythritol 4-phosphate cytidylyltransferase: BLJ_0332.
Step 4: 4-(Cytidine 5'-diphospho)-2-C-methyl-D-erythritol <=> 2-Phospho-4-(cytidine 5'-diphospho)-2-C-methyl-D-erythritol. 4-(Cytidine 5'-diphospho)-2-C-methyl-D-erythritol + ATP <=> 2-Phospho-4-(cytidine 5'-diphospho)-2-C-methyl-D-erythritol + ADP (R05634, EC 2.7.1.148). Catalysed by 4-diphosphocytidyl-2-C-methyl-D-erythritol kinase: BLJ_2031.
Step 5: 2-Phospho-4-(cytidine 5'-diphospho)-2-C-methyl-D-erythritol <=> 2-C-Methyl-D-erythritol 2,4-cyclodiphosphate. 2-Phospho-4-(cytidine 5'-diphospho)-2-C-methyl-D-erythritol <=> 2-C-Methyl-D-erythritol 2,4-cyclodiphosphate + CMP (R05637, EC 4.6.1.12). Catalysed by 2-C-methyl-D-erythritol 2,4-cyclodiphosphate synthase: ispF (BLJ_0711).
Step 6: 2-C-Methyl-D-erythritol 2,4-cyclodiphosphate <=> 1-Hydroxy-2-methyl-2-butenyl 4-diphosphate. 2-C-Methyl-D-erythritol 2,4-cyclodiphosphate + 2 Reduced ferredoxin <=> 1-Hydroxy-2-methyl-2-butenyl 4-diphosphate + H2O + 2 Oxidized ferredoxin (R08689, EC 1.17.7.1). Catalysed by (E)-4-hydroxy-3-methylbut-2-enyl-diphosphate synthase: ispG (BLJ_1371). Alternatively: 1-Hydroxy-2-methyl-2-butenyl 4-diphosphate + H2O + Oxidized flavodoxin <=> 2-C-Methyl-D-erythritol 2,4-cyclodiphosphate + Reduced flavodoxin (R10859, EC 1.17.7.3). Catalysed by (E)-4-hydroxy-3-methylbut-2-enyl-diphosphate synthase: ispG.
Step 7: 1-Hydroxy-2-methyl-2-butenyl 4-diphosphate <=> Isopentenyl diphosphate. 1-Hydroxy-2-methyl-2-butenyl 4-diphosphate + 2 Reduced ferredoxin + 2 H+ <=> Isopentenyl diphosphate + 2 Oxidized ferredoxin + H2O (R05884, EC 1.17.7.4). Catalysed by 4-hydroxy-3-methylbut-2-en-1-yl diphosphate reductase: ispH (BLJ_1254).
Step 8: Isopentenyl diphosphate <=> Dimethylallyl diphosphate. Reaction R01123. No gene is listed for this step.

## Reaction sequence 7 (genes listed for only part of it)
Step 1: L-Aspartate <=> 4-Phospho-L-aspartate. Reaction R00480 (BLJ_0147), as in step 1 of reaction sequence 2.
Step 2: 4-Phospho-L-aspartate <=> L-Aspartate 4-semialdehyde. Reaction R02291 (BLJ_0149), as in step 2 of reaction sequence 2.
Step 3: L-Aspartate 4-semialdehyde <=> (2S,4S)-4-Hydroxy-2,3,4,5-tetrahydrodipicolinate. L-Aspartate 4-semialdehyde + Pyruvate <=> (2S,4S)-4-Hydroxy-2,3,4,5-tetrahydrodipicolinate + H2O (R10147, EC 4.3.3.7). Catalysed by 4-hydroxy-tetrahydrodipicolinate synthase: BLJ_0490.
Step 4: (2S,4S)-4-Hydroxy-2,3,4,5-tetrahydrodipicolinate <=> 2,3,4,5-Tetrahydrodipicolinate. 2,3,4,5-Tetrahydrodipicolinate + NAD+ + H2O <=> (2S,4S)-4-Hydroxy-2,3,4,5-tetrahydrodipicolinate + NADH + H+ (R04198, EC 1.17.1.8). Catalysed by 4-hydroxy-tetrahydrodipicolinate reductase: BLJ_0489. Alternatively: 2,3,4,5-Tetrahydrodipicolinate + NADP+ + H2O <=> (2S,4S)-4-Hydroxy-2,3,4,5-tetrahydrodipicolinate + NADPH + H+ (R04199, EC 1.17.1.8). Catalysed by 4-hydroxy-tetrahydrodipicolinate reductase: BLJ_0489.
Step 5: 2,3,4,5-Tetrahydrodipicolinate <=> LL-2,6-Diaminoheptanedioate. Reaction R07613. No gene is listed for this step.
Step 6: LL-2,6-Diaminoheptanedioate <=> meso-2,6-Diaminoheptanedioate (R02735, EC 5.1.1.7). Catalysed by diaminopimelate epimerase: BLJ_1383.
Step 7: meso-2,6-Diaminoheptanedioate <=> L-Lysine. meso-2,6-Diaminoheptanedioate <=> L-Lysine + CO2 (R00451, EC 4.1.1.20). Catalysed by diaminopimelate decarboxylase: BLJ_1843.

## Reaction sequence 8 (genes listed for only part of it)
Step 1: Phosphoenolpyruvate + D-Erythrose 4-phosphate <=> 2-Dehydro-3-deoxy-D-arabino-heptonate 7-phosphate. Phosphoenolpyruvate + D-Erythrose 4-phosphate + H2O <=> 2-Dehydro-3-deoxy-D-arabino-heptonate 7-phosphate + Orthophosphate (R01826, EC 2.5.1.54). Catalysed by 3-deoxy-7-phosphoheptulonate synthase: BLJ_0336, BLJ_0337.
Step 2: 2-Dehydro-3-deoxy-D-arabino-heptonate 7-phosphate <=> 3-Dehydroquinate. 2-Dehydro-3-deoxy-D-arabino-heptonate 7-phosphate <=> 3-Dehydroquinate + Orthophosphate (R03083, EC 4.2.3.4). Catalysed by shikimate kinase / 3-dehydroquinate synthase: aroB (BLJ_0875).
Step 3: 3-Dehydroquinate <=> 3-Dehydroshikimate. 3-Dehydroquinate <=> 3-Dehydroshikimate + H2O (R03084, EC 4.2.1.10). Catalysed by 3-dehydroquinate dehydratase II: BLJ_0876.
Step 4: 3-Dehydroshikimate <=> Shikimate. Reaction R02413. No gene is listed for this step.
Step 5: Shikimate <=> Shikimate 3-phosphate. ATP + Shikimate <=> ADP + Shikimate 3-phosphate (R02412, EC 2.7.1.71). Catalysed by shikimate kinase / 3-dehydroquinate synthase: aroB.
Step 6: Shikimate 3-phosphate <=> 5-O-(1-Carboxyvinyl)-3-phosphoshikimate. Phosphoenolpyruvate + Shikimate 3-phosphate <=> Orthophosphate + 5-O-(1-Carboxyvinyl)-3-phosphoshikimate (R03460, EC 2.5.1.19). Catalysed by 3-phosphoshikimate 1-carboxyvinyltransferase: BLJ_0754.
Step 7: 5-O-(1-Carboxyvinyl)-3-phosphoshikimate <=> Chorismate. 5-O-(1-Carboxyvinyl)-3-phosphoshikimate <=> Chorismate + Orthophosphate (R01714, EC 4.2.3.5). Catalysed by chorismate synthase: BLJ_0874.

## Reaction sequence 9 (genes listed for only part of it)
Step 1: Ammonia <=> L-Glutamine. ATP + L-Glutamate + Ammonia <=> ADP + Orthophosphate + L-Glutamine (R00253, EC 6.3.1.2). Catalysed by glutamine synthetase: BLJ_0624, BLJ_1324.
Step 2: L-Glutamine <=> Carbamoyl phosphate. 2 ATP + L-Glutamine + HCO3- + H2O <=> 2 ADP + Orthophosphate + L-Glutamate + Carbamoyl phosphate (R00575, EC 6.3.5.5). Catalysed by carbamoyl-phosphate synthase large subunit: BLJ_1405; carbamoyl-phosphate synthase small subunit: BLJ_1406.
Step 3: Carbamoyl phosphate <=> L-Citrulline. Carbamoyl phosphate + L-Ornithine <=> Orthophosphate + L-Citrulline (R01398, EC 2.1.3.3). Catalysed by ornithine carbamoyltransferase: BLJ_0640.
Step 4: L-Citrulline <=> N-(L-Arginino)succinate. ATP + L-Citrulline + L-Aspartate <=> AMP + Diphosphate + N-(L-Arginino)succinate (R01954, EC 6.3.4.5). Catalysed by argininosuccinate synthase: BLJ_0642.
Step 5: N-(L-Arginino)succinate <=> L-Arginine. N-(L-Arginino)succinate <=> Fumarate + L-Arginine (R01086, EC 4.3.2.1). Catalysed by argininosuccinate lyase: BLJ_0643.
Step 6: L-Arginine <=> CO2 + Ammonia. Reaction R13308. No gene is listed for this step.

## Reaction sequence 10
Step 1: Chorismate <=> Prephenate (R01715, EC 5.4.99.5). Catalysed by chorismate mutase: BLJ_0255; chorismate mutase / prephenate dehydratase: BLJ_1217.
Step 2: Prephenate <=> Phenylpyruvate. Prephenate <=> Phenylpyruvate + H2O + CO2 (R01373, EC 4.2.1.51). Catalysed by chorismate mutase / prephenate dehydratase: BLJ_1217.
Step 3: Phenylpyruvate <=> L-Phenylalanine. L-Phenylalanine + 2-Oxoglutarate <=> Phenylpyruvate + L-Glutamate (R00694, EC 2.6.1.1, 2.6.1.9). Catalysed by aspartate aminotransferase: BLJ_1824; histidinol-phosphate aminotransferase: BLJ_1329; aspartate aminotransferase: BLJ_0962.

## Reaction sequence 11
Step 1: Dimethylallyl diphosphate + Isopentenyl diphosphate <=> Geranyl diphosphate. Dimethylallyl diphosphate + Isopentenyl diphosphate <=> Diphosphate + Geranyl diphosphate (R01658, EC 2.5.1.1). Catalysed by geranylgeranyl diphosphate synthase, type I: BLJ_1176.
Step 2: Geranyl diphosphate + Isopentenyl diphosphate <=> trans,trans-Farnesyl diphosphate. Geranyl diphosphate + Isopentenyl diphosphate <=> Diphosphate + trans,trans-Farnesyl diphosphate (R02003, EC 2.5.1.10). Catalysed by geranylgeranyl diphosphate synthase, type I: BLJ_1176.
Step 3: trans,trans-Farnesyl diphosphate + Isopentenyl diphosphate <=> Geranylgeranyl diphosphate. trans,trans-Farnesyl diphosphate + Isopentenyl diphosphate <=> Diphosphate + Geranylgeranyl diphosphate (R02061, EC 2.5.1.29). Catalysed by geranylgeranyl diphosphate synthase, type I: BLJ_1176.

## Reaction sequence 12 (genes listed for only part of it)
Step 1: D-Glucose 1-phosphate <=> ADP-glucose. ATP + D-Glucose 1-phosphate <=> Diphosphate + ADP-glucose (R00948, EC 2.7.7.27). Catalysed by glucose-1-phosphate adenylyltransferase: glgC (BLJ_0884).
Step 2: ADP-glucose <=> Amylose. Reaction R02421. No gene is listed for this step.
Step 3: Amylose <=> Starch (R02110, EC 2.4.1.18). Catalysed by 1,4-alpha-glucan branching enzyme: BLJ_0709.
Step 4: Starch <=> Maltodextrin. Starch + n H2O <=> (n+1) Maltodextrin (R11261, EC 3.2.1.68). Catalysed by isoamylase: BLJ_0727, BLJ_1758.
Step 5: Maltodextrin <=> 1-alpha-D-[(1->4)-alpha-D-Glucosyl](n-1)-alpha-D-glucopyranoside. Reaction R01824. No gene is listed for this step.
Step 6: 1-alpha-D-[(1->4)-alpha-D-Glucosyl](n-1)-alpha-D-glucopyranoside <=> alpha,alpha-Trehalose. Reaction R11256. No gene is listed for this step.

## Further reactions
* L-Glutamate <=> L-Glutamyl-tRNA(Glu). tRNA(Glu) + L-Glutamate + ATP <=> L-Glutamyl-tRNA(Glu) + Diphosphate + AMP (R05578, EC 6.1.1.17). Catalysed by glutamyl-tRNA synthetase: gltX (BLJ_0174).
* Uroporphyrinogen III <=> Coproporphyrinogen III. Uroporphyrinogen III <=> Coproporphyrinogen III + 4 CO2 (R03197, EC 4.1.1.37). Catalysed by uroporphyrinogen decarboxylase: BLJ_1395.
* 2-Phosphoglycolate <=> Glycolate. 2-Phosphoglycolate + H2O <=> Glycolate + Orthophosphate (R01334, EC 3.1.3.18). Catalysed by phosphoglycolate phosphatase: BLJ_1027.
* Glycine <=> L-Serine. 5,10-Methylenetetrahydrofolate + Glycine + H2O <=> Tetrahydrofolate + L-Serine (R00945, EC 2.1.2.1). Catalysed by glycine hydroxymethyltransferase: BLJ_0671.
* Glycine <=> Ammonia. Glycine + Tetrahydrofolate + NAD+ <=> 5,10-Methylenetetrahydrofolate + Ammonia + CO2 + NADH + H+ (R01221, EC 1.4.1.27). Catalysed by dihydrolipoyl dehydrogenase: BLJ_0626; glycine cleavage system H protein: BLJ_0443.
* 1,4-Dihydroxy-2-naphthoate + all-trans-Polyprenyl diphosphate <=> Demethylmenaquinol. all-trans-Polyprenyl diphosphate + 1,4-Dihydroxy-2-naphthoate <=> Demethylmenaquinol + Diphosphate + CO2 (R10757, EC 2.5.1.74). Catalysed by 1,4-dihydroxy-2-naphthoate polyprenyltransferase: BLJ_1669.
* Indoleglycerol phosphate <=> Indole. Indoleglycerol phosphate <=> Indole + D-Glyceraldehyde 3-phosphate (R02340, EC 4.2.1.20). Catalysed by tryptophan synthase alpha chain: trpA (BLJ_1014); tryptophan synthase beta chain: BLJ_1013.
* L-Methionine <=> S-Adenosyl-L-methionine. Orthophosphate + Diphosphate + S-Adenosyl-L-methionine <=> ATP + L-Methionine + H2O (R00177, EC 2.5.1.6). Catalysed by S-adenosylmethionine synthetase: BLJ_1506.
* Acetyl-CoA + Oxaloacetate <=> Citrate. Citrate + CoA <=> Acetyl-CoA + H2O + Oxaloacetate (R00351, EC 2.3.3.1). Catalysed by citrate synthase: BLJ_1565.
* Citrate <=> cis-Aconitate. Citrate <=> cis-Aconitate + H2O (R01325, EC 4.2.1.3). Catalysed by aconitate hydratase A / 2-methylisocitrate dehydratase: BLJ_1203.
* cis-Aconitate <=> Isocitrate. Isocitrate <=> cis-Aconitate + H2O (R01900, EC 4.2.1.3). Catalysed by aconitate hydratase A / 2-methylisocitrate dehydratase: BLJ_1203.
* Chorismate <=> Anthranilate. Chorismate + Ammonia <=> Anthranilate + Pyruvate + H2O (R00985, EC 4.1.3.27). Catalysed by anthranilate synthase component I: BLJ_1094.
* Chorismate <=> Anthranilate. Chorismate + L-Glutamine <=> Anthranilate + Pyruvate + L-Glutamate (R00986, EC 4.1.3.27). Catalysed by anthranilate synthase component I: BLJ_1094.
* Anthranilate <=> N-(5-Phospho-D-ribosyl)anthranilate. N-(5-Phospho-D-ribosyl)anthranilate + Diphosphate <=> Anthranilate + 5-Phospho-alpha-D-ribose 1-diphosphate (R01073, EC 2.4.2.18). Catalysed by anthranilate phosphoribosyltransferase: trpD (BLJ_1180).
* N-(5-Phospho-D-ribosyl)anthranilate <=> 1-(2-Carboxyphenylamino)-1-deoxy-D-ribulose 5-phosphate (R03509, EC 5.3.1.24). Catalysed by phosphoribosyl isomerase A: BLJ_1325.
* Indoleglycerol phosphate <=> L-Tryptophan. L-Serine + Indoleglycerol phosphate <=> L-Tryptophan + D-Glyceraldehyde 3-phosphate + H2O (R02722, EC 4.2.1.20). Catalysed by tryptophan synthase alpha chain: trpA; tryptophan synthase beta chain: BLJ_1013.
* dTDP-glucose <=> dTDP-4-oxo-6-deoxy-D-glucose. dTDP-glucose <=> dTDP-4-oxo-6-deoxy-D-glucose + H2O (R06513, EC 4.2.1.46). Catalysed by dTDP-glucose 4,6-dehydratase: BLJ_1872, BLJ_1892.
* L-Arogenate <=> L-Phenylalanine. L-Arogenate <=> L-Phenylalanine + H2O + CO2 (R00691, EC 4.2.1.51). Catalysed by chorismate mutase / prephenate dehydratase: BLJ_1217.
* L-Glutamate + L-Cysteine => gamma-L-Glutamyl-L-cysteine. ATP + L-Glutamate + L-Cysteine <=> ADP + Orthophosphate + gamma-L-Glutamyl-L-cysteine (R00894, EC 6.3.2.2). Catalysed by glutamate---cysteine ligase: BLJ_1541.
* trans,trans-Farnesyl diphosphate <=> di-trans,poly-cis-Undecaprenyl diphosphate. trans,trans-Farnesyl diphosphate + 8 Isopentenyl diphosphate <=> di-trans,poly-cis-Undecaprenyl diphosphate + 8 Diphosphate (R06447, EC 2.5.1.31). Catalysed by undecaprenyl diphosphate synthase: BLJ_1368.
* Acetyl-CoA <=> Malonyl-CoA. ATP + Acetyl-CoA + HCO3- <=> ADP + Orthophosphate + Malonyl-CoA (R00742, EC 6.4.1.2). Catalysed by acetyl-CoA/propionyl-CoA/long-chain acyl-CoA carboxylase, biotin carboxylase, biotin carboxyl carrier protein: BLJ_1809.
* Acetaldehyde <=> Acetate. Acetaldehyde + NAD+ + H2O <=> Acetate + NADH + H+ (R00710, EC 1.2.1.3). Catalysed by aldehyde dehydrogenase (NAD+): BLJ_0565.
* cis-beta-D-Glucosyl-2-hydroxycinnamate <=> cis-2-Hydroxycinnamate. cis-beta-D-Glucosyl-2-hydroxycinnamate + H2O <=> cis-2-Hydroxycinnamate + D-Glucose (R04998, EC 3.2.1.21). Catalysed by beta-glucosidase: BLJ_1540.

This pathway is Biosynthesis of secondary metabolites - Bifidobacterium longum subsp. longum JDM301.
KEGG pathway bll01110
Class: Pathway map
